One subsystem of EMBL GEMs Moraxella catarrhalis BBH18, a genome-scale metabolic model of Moraxella catarrhalis BBH18: 100 reactions and 33 genes.
The model file names no subsystems; reactions are grouped by the subsystem or pathway that their identifiers have in BiGG, VMH, KEGG or MetaCyc, so a group may be only a fragment of its pathway.

1. 2-Acyl-sn-glycero-3-phosphoethanolamine (n-C12:0) transporter via facilitated diffusion (periplasm)
   2-Acyl-sn-glycero-3-phosphoethanolamine (n-C12:0) [periplasm] => 2-Acyl-sn-glycero-3-phosphoethanolamine (n-C12:0) [cytosol]

2. 2-Acyl-sn-glycero-3-phosphoethanolamine (n-C14:0) transporter via facilitated diffusion (periplasm)
   2-Acyl-sn-glycero-3-phosphoethanolamine (n-C14:0) [periplasm] => 2-Acyl-sn-glycero-3-phosphoethanolamine (n-C14:0) [cytosol]

3. 2-Acyl-sn-glycero-3-phosphoethanolamine (n-C14:1) transporter via facilitated diffusion (periplasm)
   2-Acyl-sn-glycero-3-phosphoethanolamine (n-C14:1) [periplasm] => 2-Acyl-sn-glycero-3-phosphoethanolamine (n-C14:1) [cytosol]

4. 2-Acyl-sn-glycero-3-phosphoethanolamine (n-C16:0) transporter via facilitated diffusion (periplasm)
   2-Acyl-sn-glycero-3-phosphoethanolamine (n-C16:0) [periplasm] => 2-Acyl-sn-glycero-3-phosphoethanolamine (n-C16:0) [cytosol]

5. 2-Acyl-sn-glycero-3-phosphoethanolamine (n-C16:1) transporter via facilitated diffusion (periplasm)
   2-Acyl-sn-glycero-3-phosphoethanolamine (n-C16:1) [periplasm] => 2-Acyl-sn-glycero-3-phosphoethanolamine (n-C16:1) [cytosol]

6. 2-Acyl-sn-glycero-3-phosphoethanolamine (n-C18:0) transporter via facilitated diffusion (periplasm)
   2-Acyl-sn-glycero-3-phosphoethanolamine (n-C18:0) [periplasm] => 2-Acyl-sn-glycero-3-phosphoethanolamine (n-C18:0) [cytosol]

7. 2-Acyl-sn-glycero-3-phosphoethanolamine (n-C18:1) transporter via facilitated diffusion (periplasm)
   2-Acyl-sn-glycero-3-phosphoethanolamine (n-C18:1) [periplasm] => 2-Acyl-sn-glycero-3-phosphoethanolamine (n-C18:1) [cytosol]

8. 2-Acyl-sn-glycero-3-phosphoglycerol (n-C12:0) transporter via facilitated diffusion (periplasm)
   2-Acyl-sn-glycero-3-phosphoglycerol (n-C12:0) [periplasm] => 2-Acyl-sn-glycero-3-phosphoglycerol (n-C12:0) [cytosol]

9. 2-Acyl-sn-glycero-3-phosphoglycerol (n-C14:0) transporter via facilitated diffusion (periplasm)
   2-Acyl-sn-glycero-3-phosphoglycerol (n-C14:0) [periplasm] => 2-Acyl-sn-glycero-3-phosphoglycerol (n-C14:0) [cytosol]

10. 2-Acyl-sn-glycero-3-phosphoglycerol (n-C14:1) transporter via facilitated diffusion (periplasm)
   2-Acyl-sn-glycero-3-phosphoglycerol (n-C14:1) [periplasm] => 2-Acyl-sn-glycero-3-phosphoglycerol (n-C14:1) [cytosol]

11. 2-Acyl-sn-glycero-3-phosphoglycerol (n-C16:0) transporter via facilitated diffusion (periplasm)
   2-Acyl-sn-glycero-3-phosphoglycerol (n-C16:0) [periplasm] => 2-Acyl-sn-glycero-3-phosphoglycerol (n-C16:0) [cytosol]

12. 2-Acyl-sn-glycero-3-phosphoglycerol (n-C16:1) transporter via facilitated diffusion (periplasm)
   2-Acyl-sn-glycero-3-phosphoglycerol (n-C16:1) [periplasm] => 2-Acyl-sn-glycero-3-phosphoglycerol (n-C16:1) [cytosol]

13. 2-Acyl-sn-glycero-3-phosphoglycerol (n-C18:0) transporter via facilitated diffusion (periplasm)
   2-Acyl-sn-glycero-3-phosphoglycerol (n-C18:0) [periplasm] => 2-Acyl-sn-glycero-3-phosphoglycerol (n-C18:0) [cytosol]

14. 2-Acyl-sn-glycero-3-phosphoglycerol (n-C18:1) transporter via facilitated diffusion (periplasm)
   2-Acyl-sn-glycero-3-phosphoglycerol (n-C18:1) [periplasm] => 2-Acyl-sn-glycero-3-phosphoglycerol (n-C18:1) [cytosol]

15. 4 hydroxyphenylacetate transport in via proton symport periplasm
   H+ [periplasm] + 4-Hydroxyphenylacetate [periplasm] => H+ [cytosol] + 4-Hydroxyphenylacetate [cytosol]
   Genes: WP_013107656.1

16. Acetate reversible transport via proton symport (periplasm)
   Acetate [periplasm] + H+ [periplasm] <=> Acetate [cytosol] + H+ [cytosol]
   Genes: DQN50_RS06110

17. Na+/Acetate symport (periplasm)
   Acetate [periplasm] + Sodium [periplasm] <=> Acetate [cytosol] + Sodium [cytosol]
   Genes: DQN50_RS06110

18. Adenine transport via proton symport (reversible) (periplasm)
   Adenine [periplasm] + H+ [periplasm] <=> Adenine [cytosol] + H+ [cytosol]
   Genes: WP_003657949.1

19. Butyrate transport via proton symport, reversible (periplasm)
   Butyrate (n-C4:0) [periplasm] + H+ [periplasm] <=> Butyrate (n-C4:0) [cytosol] + H+ [cytosol]
   Genes: DQN50_RS06110

20. Butyrate transport via sodium symport (periplasm)
   Butyrate (n-C4:0) [periplasm] + Sodium [periplasm] => Butyrate (n-C4:0) [cytosol] + Sodium [cytosol]
   Genes: DQN50_RS06110

21. Choline transport via proton symport (periplasm)
   Choline [periplasm] + H+ [periplasm] => Choline [cytosol] + H+ [cytosol]
   Genes: WP_003660782.1

22. CO2 transporter via diffusion (periplasm)
   CO2 [periplasm] <=> CO2 [cytosol]
   Genes: none (spontaneous)

23. L-carnitine outward transport (H+ antiport)
   L-Carnitine [periplasm] + H+ [periplasm] <=> L-Carnitine [cytosol] + H+ [cytosol]
   Genes: WP_013107990.1

24. Chromate transport via ABC system (periplasm)
   ATP [cytosol] + H2O [cytosol] + Chromate [periplasm] => ADP [cytosol] + H+ [cytosol] + Phosphate [cytosol] + Chromate [cytosol]
   Genes: DQN50_RS04830 and WP_003658239.1 and cysT and cysW

25. L-cysteine export via ABC system (cytoplasm to periplasm), EC 3.6.3.21
   ATP [cytosol] + L-Cysteine [cytosol] + H2O [cytosol] => ADP [cytosol] + H+ [cytosol] + Phosphate [cytosol] + L-Cysteine [periplasm]
   Genes: WP_013107985.1 and WP_013107986.1

26. D-alanine transport in via proton symport (periplasm)
   D-Alanine [periplasm] + H+ [periplasm] => D-Alanine [cytosol] + H+ [cytosol]

27. D-lactate transport via proton symport (periplasm)
   H+ [periplasm] + D-Lactate [periplasm] <=> H+ [cytosol] + D-Lactate [cytosol]
   Genes: WP_041786680.1

28. Ethanol reversible transport via diffusion (periplasm)
   Ethanol [periplasm] <=> Ethanol [cytosol]
   Genes: none (spontaneous)

29. Iron (II) transport via ABC system (GTP) (periplasm)
   GTP [cytosol] + H2O [cytosol] + Fe2+ [periplasm] => Fe2+ [cytosol] + GDP [cytosol] + H+ [cytosol] + Phosphate [cytosol]
   Genes: WP_003663925.1

30. Iron (III) transport via ABC system (GTP) (periplasm)
   GTP [cytosol] + H2O [cytosol] + Fe3+ [periplasm] => Fe3+ [cytosol] + GDP [cytosol] + H+ [cytosol] + Phosphate [cytosol]
   Genes: WP_003663925.1

31. Enterochelin transport (secretion)
   Enterochelin [cytosol] + H+ [periplasm] => H+ [cytosol] + Enterochelin [periplasm]

32. Ferrioxamine B fe transport via ABC system periplasm
   ATP [cytosol] + H2O [cytosol] + Ferrioxamine-B-fe [periplasm] => ADP [cytosol] + H+ [cytosol] + Phosphate [cytosol] + Ferrioxamine-B-fe [cytosol]

33. Ferrioxamine B facilitated transport periplasm
   Ferrioxamine-B [periplasm] <=> Ferrioxamine-B [cytosol]

34. Formate transport via diffusion (cytoplasm to periplasm)
   Formate [cytosol] => Formate [periplasm]

35. D-glucuronate transport via proton symport, reversible (periplasm)
   D-Glucuronate [periplasm] + H+ [periplasm] <=> D-Glucuronate [cytosol] + H+ [cytosol]

36. Na+/glutamate symport (periplasm)
   L-Glutamate [periplasm] + Sodium [periplasm] => L-Glutamate [cytosol] + Sodium [cytosol]
   Genes: WP_003666588.1

37. Glycerol-3-phosphate : phosphate antiporter (periplasm)
   Phosphate [cytosol] + Glycerol 3-phosphate [periplasm] => Glycerol 3-phosphate [cytosol] + Phosphate [periplasm]

38. Glycolate transport via proton symport, reversible (periplasm)
   Glycolate [periplasm] + H+ [periplasm] <=> Glycolate [cytosol] + H+ [cytosol]
   Genes: WP_041786680.1

39. Glycerol transport via channel (periplasm)
   Glycerol [cytosol] <=> Glycerol [periplasm]
   Genes: none (spontaneous)

40. Glutathione export via ABC system (cytoplasm to periplasm)
   ATP [cytosol] + Reduced glutathione [cytosol] + H2O [cytosol] => ADP [cytosol] + H+ [cytosol] + Phosphate [cytosol] + Reduced glutathione [periplasm]
   Genes: WP_013107985.1 and WP_013107986.1

41. Guanine transport via diffusion (periplasm)
   Guanine [periplasm] <=> Guanine [cytosol]

42. H2O transport via diffusion (periplasm)
   H2O [periplasm] <=> H2O [cytosol]
   Genes: none (spontaneous)

43. Hydrogen transport diffusion (periplasm)
   H2 [periplasm] <=> H2 [cytosol]
   Genes: none (spontaneous)

44. Hexanoate transport via proton symport, reversible (periplasm)
   H+ [periplasm] + Hexanoate (n-C6:0) [periplasm] <=> H+ [cytosol] + Hexanoate (n-C6:0) [cytosol]

45. Hypoxanthine transport (periplasm)
   Hypoxanthine [periplasm] <=> Hypoxanthine [cytosol]

46. L-isoleucine reversible transport via proton symport (periplasm)
   H+ [periplasm] + L-Isoleucine [periplasm] <=> H+ [cytosol] + L-Isoleucine [cytosol]

47. KDO(2)-lipid IV A transport via ABC system (periplasm)
   ATP [cytosol] + H2O [cytosol] + KDO(2)-lipid IV(A) [cytosol] => ADP [cytosol] + H+ [cytosol] + Phosphate [cytosol] + KDO(2)-lipid IV(A) [periplasm]
   Genes: WP_003664147.1 or WP_013107997.1

48. L-alanyl-L-glutamate transport in via proton symport (periplasm)
   L-alanine-L-glutamate [periplasm] + H+ [periplasm] => L-alanine-L-glutamate [cytosol] + H+ [cytosol]
   Genes: WP_013107796.1

49. L-lysine transport via ABC system (periplasm), EC 3.6.3.21
   ATP [cytosol] + H2O [cytosol] + L-Lysine [periplasm] => ADP [cytosol] + H+ [cytosol] + L-Lysine [cytosol] + Phosphate [cytosol]
   Genes: DQN50_RS07875 and DQN50_RS07890 and DQN50_RS07895 and WP_003658704.1

50. Methanol reversible transport via diffusion (periplasm)
   Methanol [periplasm] <=> Methanol [cytosol]
   Genes: none (spontaneous)

51. Manganese (Mn+2) transport in via proton symport (periplasm)
   H+ [periplasm] + Mn2+ [periplasm] => H+ [cytosol] + Mn2+ [cytosol]

52. Methanesulfonate transport via ABC system (periplasm)
   ATP [cytosol] + H2O [cytosol] + Methanesulfonate [periplasm] => ADP [cytosol] + H+ [cytosol] + Methanesulfonate [cytosol] + Phosphate [cytosol]

53. Nitrate transport in via proton symport (periplasm)
   H+ [periplasm] + Nitrate [periplasm] => H+ [cytosol] + Nitrate [cytosol]
   Genes: DQN50_RS03565

54. Phosphatidate transport via ABC system (n-C12:0, periplasm)
   ATP [cytosol] + H2O [cytosol] + 1,2-didodecanoyl-sn-glycerol 3-phosphate [cytosol] => ADP [cytosol] + H+ [cytosol] + Phosphate [cytosol] + 1,2-didodecanoyl-sn-glycerol 3-phosphate [periplasm]
   Genes: WP_003664147.1 or WP_013107997.1

55. Phosphatidate transport via ABC system (n-C14:0, periplasm)
   ATP [cytosol] + H2O [cytosol] + 1,2-ditetradecanoyl-sn-glycerol 3-phosphate [cytosol] => ADP [cytosol] + H+ [cytosol] + Phosphate [cytosol] + 1,2-ditetradecanoyl-sn-glycerol 3-phosphate [periplasm]
   Genes: WP_003664147.1 or WP_013107997.1

56. Phosphatidate transport via ABC system (n-C14:1, periplasm)
   ATP [cytosol] + H2O [cytosol] + 1,2-ditetradec-7-enoyl-sn-glycerol 3-phosphate [cytosol] => ADP [cytosol] + H+ [cytosol] + Phosphate [cytosol] + 1,2-ditetradec-7-enoyl-sn-glycerol 3-phosphate [periplasm]
   Genes: WP_003664147.1 or WP_013107997.1

57. Phosphatidate transport via ABC system (n-C16:0, periplasm)
   ATP [cytosol] + H2O [cytosol] + 1,2-dihexadecanoyl-sn-glycerol 3-phosphate [cytosol] => ADP [cytosol] + H+ [cytosol] + Phosphate [cytosol] + 1,2-dihexadecanoyl-sn-glycerol 3-phosphate [periplasm]
   Genes: WP_003664147.1 or WP_013107997.1

58. Phosphatidate transport via ABC system (n-C16:1, periplasm)
   ATP [cytosol] + H2O [cytosol] + 1,2-dihexadec-9-enoyl-sn-glycerol 3-phosphate [cytosol] => ADP [cytosol] + H+ [cytosol] + Phosphate [cytosol] + 1,2-dihexadec-9-enoyl-sn-glycerol 3-phosphate [periplasm]
   Genes: WP_003664147.1 or WP_013107997.1

59. Phosphatidate transport via ABC system (n-C18:0, periplasm)
   ATP [cytosol] + H2O [cytosol] + 1,2-dioctadecanoyl-sn-glycerol 3-phosphate [cytosol] => ADP [cytosol] + H+ [cytosol] + Phosphate [cytosol] + 1,2-dioctadecanoyl-sn-glycerol 3-phosphate [periplasm]
   Genes: WP_003664147.1 or WP_013107997.1

60. Phosphatidate transport via ABC system (n-C18:1, periplasm)
   ATP [cytosol] + H2O [cytosol] + 1,2-dioctadec-11-enoyl-sn-glycerol 3-phosphate [cytosol] => ADP [cytosol] + H+ [cytosol] + Phosphate [cytosol] + 1,2-dioctadec-11-enoyl-sn-glycerol 3-phosphate [periplasm]
   Genes: WP_003664147.1 or WP_013107997.1

61. Phosphatidylethanolamine transport via ABC system (n-C12:0, periplasm)
   ATP [cytosol] + H2O [cytosol] + Phosphatidylethanolamine (didodecanoyl, n-C12:0) [cytosol] => ADP [cytosol] + H+ [cytosol] + Phosphate [cytosol] + Phosphatidylethanolamine (didodecanoyl, n-C12:0) [periplasm]
   Genes: WP_003664147.1 or WP_013107997.1

62. Phosphatidylethanolamine transport via ABC system (n-C14:0, periplasm)
   ATP [cytosol] + H2O [cytosol] + Phosphatidylethanolamine (ditetradecanoyl, n-C14:0) [cytosol] => ADP [cytosol] + H+ [cytosol] + Phosphate [cytosol] + Phosphatidylethanolamine (ditetradecanoyl, n-C14:0) [periplasm]
   Genes: WP_003664147.1 or WP_013107997.1

63. Phosphatidylethanolamine transport via ABC system (n-C14:1, periplasm)
   ATP [cytosol] + H2O [cytosol] + Phosphatidylethanolamine (ditetradec-7-enoyl, n-C14:1) [cytosol] => ADP [cytosol] + H+ [cytosol] + Phosphate [cytosol] + Phosphatidylethanolamine (ditetradec-7-enoyl, n-C14:1) [periplasm]
   Genes: WP_003664147.1 or WP_013107997.1

64. Phosphatidylethanolamine transport via ABC system (n-C16:0, periplasm)
   ATP [cytosol] + H2O [cytosol] + Phosphatidylethanolamine (dihexadecanoyl, n-C16:0) [cytosol] => ADP [cytosol] + H+ [cytosol] + Phosphate [cytosol] + Phosphatidylethanolamine (dihexadecanoyl, n-C16:0) [periplasm]
   Genes: WP_003664147.1 or WP_013107997.1

65. Phosphatidylethanolamine transport via ABC system (n-C16:1, periplasm)
   ATP [cytosol] + H2O [cytosol] + Phosphatidylethanolamine (dihexadec-9enoyl, n-C16:1) [cytosol] => ADP [cytosol] + H+ [cytosol] + Phosphate [cytosol] + Phosphatidylethanolamine (dihexadec-9enoyl, n-C16:1) [periplasm]
   Genes: WP_003664147.1 or WP_013107997.1

66. Phosphatidylethanolamine transport via ABC system (n-C18:0, periplasm)
   ATP [cytosol] + H2O [cytosol] + Phosphatidylethanolamine (dioctadecanoyl, n-C18:0) [cytosol] => ADP [cytosol] + H+ [cytosol] + Phosphate [cytosol] + Phosphatidylethanolamine (dioctadecanoyl, n-C18:0) [periplasm]
   Genes: WP_003664147.1 or WP_013107997.1

67. Phosphatidylethanolamine transport via ABC system (n-C18:1, periplasm)
   ATP [cytosol] + H2O [cytosol] + Phosphatidylethanolamine (dioctadec-11-enoyl, n-C18:1) [cytosol] => ADP [cytosol] + H+ [cytosol] + Phosphate [cytosol] + Phosphatidylethanolamine (dioctadec-11-enoyl, n-C18:1) [periplasm]
   Genes: WP_003664147.1 or WP_013107997.1

68. Phosphatidylglycerol transport via ABC system (n-C12:0, periplasm)
   ATP [cytosol] + H2O [cytosol] + Phosphatidylglycerol (didodecanoyl, n-C12:0) [cytosol] => ADP [cytosol] + H+ [cytosol] + Phosphate [cytosol] + Phosphatidylglycerol (didodecanoyl, n-C12:0) [periplasm]
   Genes: WP_003664147.1 or WP_013107997.1

69. Phosphatidylglycerol transport via ABC system (n-C14:0, periplasm)
   ATP [cytosol] + H2O [cytosol] + Phosphatidylglycerol (ditetradecanoyl, n-C14:0) [cytosol] => ADP [cytosol] + H+ [cytosol] + Phosphate [cytosol] + Phosphatidylglycerol (ditetradecanoyl, n-C14:0) [periplasm]
   Genes: WP_003664147.1 or WP_013107997.1

70. Phosphatidylglycerol transport via ABC system (n-C14:1, periplasm)
   ATP [cytosol] + H2O [cytosol] + Phosphatidylglycerol (ditetradec-7-enoyl, n-C14:1) [cytosol] => ADP [cytosol] + H+ [cytosol] + Phosphate [cytosol] + Phosphatidylglycerol (ditetradec-7-enoyl, n-C14:1) [periplasm]
   Genes: WP_003664147.1 or WP_013107997.1

71. Phosphatidylglycerol transport via ABC system (n-C16:0, periplasm)
   ATP [cytosol] + H2O [cytosol] + Phosphatidylglycerol (dihexadecanoyl, n-C16:0) [cytosol] => ADP [cytosol] + H+ [cytosol] + Phosphate [cytosol] + Phosphatidylglycerol (dihexadecanoyl, n-C16:0) [periplasm]
   Genes: WP_003664147.1 or WP_013107997.1

72. Phosphatidylglycerol transport via ABC system (n-C16:1, periplasm)
   ATP [cytosol] + H2O [cytosol] + Phosphatidylglycerol (dihexadec-9-enoyl, n-C16:1) [cytosol] => ADP [cytosol] + H+ [cytosol] + Phosphate [cytosol] + Phosphatidylglycerol (dihexadec-9-enoyl, n-C16:1) [periplasm]
   Genes: WP_003664147.1 or WP_013107997.1

73. Phosphatidylglycerol transport via ABC system (n-C18:0, periplasm)
   ATP [cytosol] + H2O [cytosol] + Phosphatidylglycerol (dioctadecanoyl, n-C18:0) [cytosol] => ADP [cytosol] + H+ [cytosol] + Phosphate [cytosol] + Phosphatidylglycerol (dioctadecanoyl, n-C18:0) [periplasm]
   Genes: WP_003664147.1 or WP_013107997.1

74. Phosphatidylglycerol transport via ABC system (n-C18:1, periplasm)
   ATP [cytosol] + H2O [cytosol] + Phosphatidylglycerol (dioctadec-11-enoyl, n-C18:1) [cytosol] => ADP [cytosol] + H+ [cytosol] + Phosphate [cytosol] + Phosphatidylglycerol (dioctadec-11-enoyl, n-C18:1) [periplasm]
   Genes: WP_003664147.1 or WP_013107997.1

75. Phosphatidylglycerophosphate transport via ABC system (n-C12:0, periplasm)
   ATP [cytosol] + H2O [cytosol] + Phosphatidylglycerophosphate (didodecanoyl, n-C12:0) [cytosol] => ADP [cytosol] + H+ [cytosol] + Phosphate [cytosol] + Phosphatidylglycerophosphate (didodecanoyl, n-C12:0) [periplasm]
   Genes: WP_003664147.1 or WP_013107997.1

76. Phosphatidylglycerophosphate transport via ABC system (n-C16:0, periplasm)
   ATP [cytosol] + H2O [cytosol] + Phosphatidylglycerophosphate (dihexadecanoyl, n-C16:0) [cytosol] => ADP [cytosol] + H+ [cytosol] + Phosphate [cytosol] + Phosphatidylglycerophosphate (dihexadecanoyl, n-C16:0) [periplasm]
   Genes: WP_003664147.1 or WP_013107997.1

77. Phosphatidylglycerophosphate transport via ABC system (n-C16:1, periplasm)
   ATP [cytosol] + H2O [cytosol] + Phosphatidylglycerophosphate (dihexadec-9-enoyl, n-C16:1) [cytosol] => ADP [cytosol] + H+ [cytosol] + Phosphate [cytosol] + Phosphatidylglycerophosphate (dihexadec-9-enoyl, n-C16:1) [periplasm]
   Genes: WP_003664147.1 or WP_013107997.1

78. Phosphatidylglycerophosphate transport via ABC system (n-C18:0, periplasm)
   ATP [cytosol] + H2O [cytosol] + Phosphatidylglycerophosphate (dioctadecanoyl, n-C18:0) [cytosol] => ADP [cytosol] + H+ [cytosol] + Phosphate [cytosol] + Phosphatidylglycerophosphate (dioctadecanoyl, n-C18:0) [periplasm]
   Genes: WP_003664147.1 or WP_013107997.1

79. Phosphatidylglycerophosphate transport via ABC system (n-C18:1, periplasm)
   ATP [cytosol] + H2O [cytosol] + Phosphatidylglycerophosphate (dioctadec-11-enoyl, n-C18:1) [cytosol] => ADP [cytosol] + H+ [cytosol] + Phosphate [cytosol] + Phosphatidylglycerophosphate (dioctadec-11-enoyl, n-C18:1) [periplasm]
   Genes: WP_003664147.1 or WP_013107997.1

80. Protoheme transport via ABC system (periplasm), EC 3.6.3.41
   ATP [cytosol] + H2O [cytosol] + Protoheme [cytosol] => ADP [cytosol] + H+ [cytosol] + Phosphate [cytosol] + Protoheme [periplasm]
   Genes: (DQN50_RS00805 and WP_003659197.1 and WP_003660714.1) or (tgt and yajC and WP_013107960.1)

81. H+/Propionate symporter (periplasm)
   H+ [periplasm] + Propionate (n-C3:0) [periplasm] => H+ [cytosol] + Propionate (n-C3:0) [cytosol]
   Genes: DQN50_RS06110

82. Na+/Propionate symporter (periplasm)
   Sodium [periplasm] + Propionate (n-C3:0) [periplasm] => Sodium [cytosol] + Propionate (n-C3:0) [cytosol]
   Genes: DQN50_RS06110

83. L-Prolinylglycine (Pro-Gly) transport via ABC system (periplasm)
   ATP [cytosol] + H2O [cytosol] + L-Prolinylglycine [periplasm] => ADP [cytosol] + H+ [cytosol] + Phosphate [cytosol] + L-Prolinylglycine [cytosol]

84. L-proline reversible transport via proton symport (periplasm)
   H+ [periplasm] + L-Proline [periplasm] <=> H+ [cytosol] + L-Proline [cytosol]
   Genes: WP_013107990.1

85. Putrescine transport in via proton symport
   H+ [periplasm] + Putrescine [periplasm] => H+ [cytosol] + Putrescine [cytosol]
   Genes: DQN50_RS02145

86. Pyruvate reversible transport via proton symport (periplasm)
   H+ [periplasm] + Pyruvate [periplasm] <=> H+ [cytosol] + Pyruvate [cytosol]
   Genes: DQN50_RS06110

87. Pyruvate transport via sodium symport
   Sodium [periplasm] + Pyruvate [periplasm] => Sodium [cytosol] + Pyruvate [cytosol]
   Genes: DQN50_RS06110

88. Salmochelin SX facilitated transport periplasm
   Salmochelin-SX [periplasm] <=> Salmochelin-SX [cytosol]

89. L-serine reversible transport via proton symport (periplasm)
   H+ [periplasm] + L-Serine [periplasm] <=> H+ [cytosol] + L-Serine [cytosol]

90. L-serine via sodium symport (periplasm)
   Sodium [periplasm] + L-Serine [periplasm] => Sodium [cytosol] + L-Serine [cytosol]
   Genes: WP_003662124.1

91. Sulfite transport via ABC system (periplasm)
   ATP [cytosol] + H2O [cytosol] + Sulfite [periplasm] => ADP [cytosol] + H+ [cytosol] + Phosphate [cytosol] + Sulfite [cytosol]
   Genes: DQN50_RS04830 and WP_003658239.1 and cysT and cysW

92. L-threonine reversible transport via proton symport (periplasm)
   H+ [periplasm] + L-Threonine [periplasm] <=> H+ [cytosol] + L-Threonine [cytosol]

93. L-threonine  via sodium symport (periplasm)
   Sodium [periplasm] + L-Threonine [periplasm] => Sodium [cytosol] + L-Threonine [cytosol]
   Genes: WP_003662124.1

94. Toluene transport via diffusion
   Toluene [periplasm] <=> Toluene [cytosol]

95. Uracil transport in via proton symport (periplasm)
   H+ [periplasm] + Uracil [periplasm] => H+ [cytosol] + Uracil [cytosol]
   Genes: DQN50_RS02390

96. L-valine reversible transport via proton symport (periplasm)
   H+ [periplasm] + L-Valine [periplasm] <=> H+ [cytosol] + L-Valine [cytosol]

97. D-carnitine outward transport (H+ antiport)
   D-Carnitine [periplasm] + H+ [periplasm] <=> D-Carnitine [cytosol] + H+ [cytosol]
   Genes: WP_013107990.1

98. L-carnitine/D-carnitine antiporter (periplasm)
   D-Carnitine [cytosol] + L-Carnitine [periplasm] => L-Carnitine [cytosol] + D-Carnitine [periplasm]

99. Indole transport via proton symport, irreversible (periplasm)
   H+ [cytosol] + Indole [cytosol] => H+ [periplasm] + Indole [periplasm]
   Genes: WP_013107756.1 or (WP_013107756.1 and WP_013107757.1)

100. Indole transport via proton symport, reversible (periplasm)
   H+ [periplasm] + Indole [periplasm] <=> H+ [cytosol] + Indole [cytosol]

Genes: WP_013107656.1, DQN50_RS06110, WP_003657949.1, WP_003660782.1, WP_013107990.1, DQN50_RS04830, WP_003658239.1, cysT, cysW, WP_013107985.1, WP_013107986.1, WP_041786680.1, WP_003663925.1, WP_003666588.1, WP_013107756.1, WP_013107757.1, WP_003664147.1, WP_013107997.1, WP_013107796.1, DQN50_RS07875, DQN50_RS07890, DQN50_RS07895, WP_003658704.1, DQN50_RS03565, DQN50_RS00805, WP_003659197.1, WP_003660714.1, tgt, yajC, WP_013107960.1, DQN50_RS02145, WP_003662124.1, DQN50_RS02390

Subsystem: Transport, Inner Membrane